# Cardiolipin Biosynthesis CL(10:0/i-16:0/a-17:0/21:0) (SMP0181769, PW183461)

Organism: Homo sapiens
Category: Metabolic

## Description
Cardiolipin (CL) is an important component of the inner mitochondrial membrane where it constitutes about 20% of the total lipid composition. It is essential for the optimal function of numerous enzymes that are involved in mitochondrial energy metabolism (Wikipedia). Cardiolipin biosynthesis occurs mainly in the mitochondria, but there also exists an alternative synthesis route for CDP-diacylglycerol that takes place in the endoplasmic reticulum. This second route may supplement this pathway. All membrane-localized enzymes are coloured dark green in the image. First, dihydroxyacetone phosphate (or glycerone phosphate) from glycolysis is used by the cytosolic enzyme glycerol-3-phosphate dehydrogenase [NAD(+)] to synthesize sn-glycerol 3-phosphate. Second, the mitochondrial outer membrane enzyme glycerol-3-phosphate acyltransferase esterifies an acyl-group to the sn-1 position of sn-glycerol 3-phosphate to form 1-acyl-sn-glycerol 3-phosphate (lysophosphatidic acid or LPA). Third, the enzyme 1-acyl-sn-glycerol-3-phosphate acyltransferase converts LPA into phosphatidic acid (PA or 1,2-diacyl-sn-glycerol 3-phosphate) by esterifying an acyl-group to the sn-2 position of the glycerol backbone. PA is then transferred to the inner mitochondrial membrane to continue cardiolipin synthesis. Fourth, magnesium-dependent phosphatidate cytidylyltransferase catalyzes the conversion of PA into CDP-diacylglycerol. Fifth, CDP-diacylglycerol--glycerol-3-phosphate 3-phosphatidyltransferase synthesizes phosphatidylglycerophosphate (PGP). Sixth, phosphatidylglycerophosphatase and protein-tyrosine phosphatase dephosphorylates PGP to form phosphatidylglycerol (PG). Last, cardiolipin synthase catalyzes the synthesis of cardiolipin by transferring a phosphatidyl group from a second CDP-diacylglycerol to PG. It requires a divalent metal cation cofactor.

## References
PMID 16678169, PMID 21173190, PMID 22409430, PMID 18238778, PMID 24549054, PMID 7772607, PMID 14702039, PMID 17974005